Reactions with no subsystem in Homo sapiens (part 22 of 33)
Subsystem of MCF7_ecModel_deletions_AcCoA (SysBioChalmers/EnzymeConstrained_humanModels), a genome-scale metabolic model of Homo sapiens. It holds 8118 reactions and 1753 genes.

reaction | equation | compartment | EC | gene rule | PMID
(No7) | 2.17865e-05 prot_Q96SQ9 [extracellular] + pmet_HMR_6658 [endoplasmic reticulum] => 18-hydroxy-all-trans-retinoate [endoplasmic reticulum] + H2O [endoplasmic reticulum] + NADP+ [endoplasmic reticulum] | several | - | CYP2S1 | -
draw_prot_Q96T68 | 81.8933 prot_pool => prot_Q96T68 | extracellular | - | SETDB2 | -
(No11) | pmet_HMR_6975 [cytosol] + 0.0455373 prot_Q96T68 [extracellular] => N6-methyl-L-lysine [cytosol] + SAH [cytosol] | several | - | SETDB2 | -
(No11) | 0.0455373 prot_Q96T68 [extracellular] + pmet_HMR_6976 [cytosol] => N6,N6-dimethyl-L-lysine [cytosol] + SAH [cytosol] | several | - | SETDB2 | -
(No11) | 0.0455373 prot_Q96T68 [extracellular] + pmet_HMR_6977 [cytosol] => N6,N6,N6-trimethyl-L-lysine [cytosol] + SAH [cytosol] | several | - | SETDB2 | -
draw_prot_Q99437 | 21.4061 prot_pool => prot_Q99437 | extracellular | - | ATP6V0B | -
(No60) | pmet_HMR_6916 [mitochondria] + 1.16713e-06 prot_Q99437 [extracellular] => ATP [mitochondria] + 4 H+ [mitochondria] + H2O [mitochondria] | several | - | ATP6V0B | -
draw_prot_Q99447 | 43.835 prot_pool => prot_Q99447 | extracellular | - | PCYT2 | -
draw_prot_Q99487 | 44.035 prot_pool => prot_Q99487 | extracellular | - | PAFAH2 | -
(No3) | pmet_HMR_7611 [cytosol] + 7.50751e-06 prot_Q99487 [extracellular] => 1-organyl-2-lyso-sn-glycero-3-phosphocholine [cytosol] + acetate [cytosol] | several | - | PAFAH2 | -
draw_prot_Q99504 | 62.6623 prot_pool => prot_Q99504 | extracellular | - | EYA3 | -
(No42) | pmet_HMR_7618 [cytosol] + 1.07666e-06 prot_Q99504 [extracellular] => L-tyrosine [cytosol] + Pi [cytosol] | several | - | EYA3 | -
draw_prot_Q99519 | 45.467 prot_pool => prot_Q99519 | extracellular | - | NEU1 | -
(No2) | pmet_HMR_0825 [cytosol] + 1.20773e-05 prot_Q99519 [extracellular] => LacCer pool [cytosol] + N-acetylneuraminate [cytosol] | several | - | NEU1 | -
(No2) | 1.20773e-05 prot_Q99519 [extracellular] + pmet_HMR_0838 [cytosol] => GM1 [cytosol] + N-acetylneuraminate [cytosol] | several | - | NEU1 | -
(No2) | 1.20773e-05 prot_Q99519 [extracellular] + pmet_HMR_0845 [cytosol] => GD1b [cytosol] + N-acetylneuraminate [cytosol] | several | - | NEU1 | -
(No2) | 1.20773e-05 prot_Q99519 [extracellular] + pmet_HMR_0847 [cytosol] => GT1b [cytosol] + N-acetylneuraminate [cytosol] | several | - | NEU1 | -
(No2) | 1.20773e-05 prot_Q99519 [extracellular] + pmet_HMR_0850 [cytosol] => GA2 [cytosol] + N-acetylneuraminate [cytosol] | several | - | NEU1 | -
draw_prot_Q99541 | 48.0749 prot_pool => prot_Q99541 | extracellular | - | PLIN2 | -
(No7) | pmet_HMR_0025 [nucleus] + 2.04549e-06 prot_Q99541 [extracellular] => activation-ppara [cytosol] | several | - | PLIN2 | -
(No11) | 6.61376e-11 prot_Q99541 [extracellular] + pmet_HMR_0030 [cytosol] => activation-ppara [nucleus] | several | - | PLIN2 | -
draw_prot_Q99558 | 104.041 prot_pool => prot_Q99558 | extracellular | - | MAP3K14 | -
(No3) | pmet_HMR_9577 [cytosol] + 0.00106838 prot_Q99558 [extracellular] => ADP [cytosol] + phosphoprotein [cytosol] | several | - | MAP3K14 | -
draw_prot_Q99567 | 83.5412 prot_pool => prot_Q99567 | extracellular | - | NUP88 | -
(No7) | pmet_HMR_7796 [cytosol] + 7.01459e-10 prot_Q99567 [extracellular] => UTP [nucleus] | several | - | NUP88 | -
(reversible) (No7) | 7.01459e-10 prot_Q99567 [extracellular] + pmet_HMR_7796_REV [nucleus] => UTP [cytosol] | several | - | NUP88 | -
draw_prot_Q99570 | 153.102 prot_pool => prot_Q99570 | extracellular | - | PIK3R4 | -
(No271) | pmet_HMR_9577 [cytosol] + 1.73611 prot_Q99570 [extracellular] => ADP [cytosol] + phosphoprotein [cytosol] | several | - | PIK3R4 | -
draw_prot_Q99638 | 42.5471 prot_pool => prot_Q99638 | extracellular | - | RAD9A | -
(No2) | pmet_HMR_7163 [cytosol] + 0.00106428 prot_Q99638 [extracellular] => 0.3 dAMP [cytosol] + 0.2 dCMP [cytosol] + 0.2 dGMP [cytosol] + 0.3 dTMP [cytosol] | several | - | RAD9A | -
(No2) | 0.00106428 prot_Q99638 [extracellular] + pmet_HMR_7164 [cytosol] => 0.18 AMP [cytosol] + 0.3 CMP [cytosol] + 0.34 GMP [cytosol] + 0.18 UMP [cytosol] | several | - | RAD9A | -
draw_prot_Q99640 | 54.5212 prot_pool => prot_Q99640 | extracellular | - | PKMYT1 | -
(No131) | pmet_HMR_9577 [cytosol] + 1.73611 prot_Q99640 [extracellular] => ADP [cytosol] + phosphoprotein [cytosol] | several | - | PKMYT1 | -
draw_prot_Q99643 | 18.6101 prot_pool => prot_Q99643 | extracellular | - | SDHC | -
(No3) | pmet_HMR_4652 [mitochondria] + 3.48967e-06 prot_Q99643 [extracellular] => succinate [mitochondria] + ubiquinone [mitochondria] | several | - | SDHC | -
(No3) | 3.48967e-06 prot_Q99643 [extracellular] + pmet_HMR_8743 [mitochondria] => FAD [mitochondria] + succinate [mitochondria] | several | - | SDHC | -
(No3) | 3.4125e-06 prot_Q99643 [extracellular] + pmet_HMR_6911 [mitochondria] => FAD [mitochondria] + ubiquinol [mitochondria] | several | - | SDHC | -
(reversible) (No3) | 1.66334e-06 prot_Q99643 [extracellular] + pmet_HMR_4652_REV [mitochondria] => fumarate [mitochondria] + ubiquinol [mitochondria] | several | - | SDHC | -
(reversible) (No3) | 1.66334e-06 prot_Q99643 [extracellular] + pmet_HMR_8743_REV [mitochondria] => FADH2 [mitochondria] + fumarate [mitochondria] | several | - | SDHC | -
(reversible) (No3) | 3.4125e-06 prot_Q99643 [extracellular] + pmet_HMR_6911_REV [mitochondria] => FADH2 [mitochondria] + ubiquinone [mitochondria] | several | - | SDHC | -
draw_prot_Q99683 | 154.535 prot_pool => prot_Q99683 | extracellular | - | MAP3K5 | -
(No272) | pmet_HMR_9577 [cytosol] + 0.00106838 prot_Q99683 [extracellular] => ADP [cytosol] + phosphoprotein [cytosol] | several | - | MAP3K5 | -
draw_prot_Q99685 | 33.2612 prot_pool => prot_Q99685 | extracellular | - | MGLL | -
(No1) | pmet_HMR_0679 [cytosol] + 0.000245821 prot_Q99685 [extracellular] => fatty acid-LD-TG1 pool [cytosol] + glycerol [cytosol] | several | - | MGLL | -
(No1) | 0.000245821 prot_Q99685 [extracellular] + pmet_HMR_0681 [cytosol] => fatty acid-LD-PE pool [cytosol] + glycerol [cytosol] | several | - | MGLL | -
(No1) | 0.000245821 prot_Q99685 [extracellular] + pmet_HMR_0684 [cytosol] => fatty acid-LD-SM pool [cytosol] + glycerol [cytosol] | several | - | MGLL | -
draw_prot_Q99707 | 140.526 prot_pool => prot_Q99707 | extracellular | - | MTR | -
draw_prot_Q99714 | 26.9229 prot_pool => prot_Q99714 | extracellular | - | HSD17B10 | -
(No1) | pmet_HMR_3166 [mitochondria] + 1.52877e-07 prot_Q99714 [extracellular] => acetoacetyl-CoA [mitochondria] + H+ [mitochondria] + NADH [mitochondria] | several | - | HSD17B10 | -
(No1) | 1.52877e-07 prot_Q99714 [extracellular] + pmet_HMR_3757 [mitochondria] => 2-methyl-3-oxopropanoate [mitochondria] + H+ [mitochondria] + NADH [mitochondria] | several | - | HSD17B10 | -
(No1) | 1.52877e-07 prot_Q99714 [extracellular] + pmet_HMR_3823 [mitochondria] => 2-methylacetoacetyl-CoA [mitochondria] + H+ [mitochondria] + NADH [mitochondria] | several | - | HSD17B10 | -
(No1) | 1.52877e-07 prot_Q99714 [extracellular] + pmet_HMR_3450 [mitochondria] => 3-oxo-dihomo-gamma-linolenoyl-CoA [mitochondria] + H+ [mitochondria] + NADH [mitochondria] | several | - | HSD17B10 | -
(No1) | 1.52877e-07 prot_Q99714 [extracellular] + pmet_HMR_3454 [mitochondria] => 3-oxo-(6Z,9Z,12Z)-octadecatrienoyl-CoA [mitochondria] + H+ [mitochondria] + NADH [mitochondria] | several | - | HSD17B10 | -
(No1) | 1.52877e-07 prot_Q99714 [extracellular] + pmet_HMR_3109 [mitochondria] => 3-oxodocosanoyl-CoA [mitochondria] + H+ [mitochondria] + NADH [mitochondria] | several | - | HSD17B10 | -
(No1) | 1.52877e-07 prot_Q99714 [extracellular] + pmet_HMR_3113 [mitochondria] => 3-oxoeicosanoyl-CoA [mitochondria] + H+ [mitochondria] + NADH [mitochondria] | several | - | HSD17B10 | -
(No1) | 1.52877e-07 prot_Q99714 [extracellular] + pmet_HMR_3117 [mitochondria] => 3-oxooctadecanoyl-CoA [mitochondria] + H+ [mitochondria] + NADH [mitochondria] | several | - | HSD17B10 | -
(No1) | 1.52877e-07 prot_Q99714 [extracellular] + pmet_HMR_3123 [mitochondria] => 3-oxopalmitoyl-CoA [mitochondria] + H+ [mitochondria] + NADH [mitochondria] | several | - | HSD17B10 | -
(No1) | 1.52877e-07 prot_Q99714 [extracellular] + pmet_HMR_3130 [mitochondria] => 3-oxotetradecanoyl-CoA [mitochondria] + H+ [mitochondria] + NADH [mitochondria] | several | - | HSD17B10 | -
(No1) | 1.52877e-07 prot_Q99714 [extracellular] + pmet_HMR_3137 [mitochondria] => 3-oxododecanoyl-CoA [mitochondria] + H+ [mitochondria] + NADH [mitochondria] | several | - | HSD17B10 | -
(No1) | 1.52877e-07 prot_Q99714 [extracellular] + pmet_HMR_3144 [mitochondria] => 3-oxodecanoyl-CoA [mitochondria] + H+ [mitochondria] + NADH [mitochondria] | several | - | HSD17B10 | -
(No1) | 1.52877e-07 prot_Q99714 [extracellular] + pmet_HMR_3151 [mitochondria] => 3-oxooctanoyl-CoA [mitochondria] + H+ [mitochondria] + NADH [mitochondria] | several | - | HSD17B10 | -
(No1) | 1.52877e-07 prot_Q99714 [extracellular] + pmet_HMR_3158 [mitochondria] => 3-oxohexanoyl-CoA [mitochondria] + H+ [mitochondria] + NADH [mitochondria] | several | - | HSD17B10 | -
(No2) | 9.17263e-07 prot_Q99714 [extracellular] + pmet_HMR_3398 [mitochondria] => 7 acetyl-CoA [mitochondria] + 5 FADH2 [mitochondria] + 6 H+ [mitochondria] + 6 NADH [mitochondria] | several | - | HSD17B10 | -
(No2) | 1.22302e-06 prot_Q99714 [extracellular] + pmet_HMR_3406 [mitochondria] => 9 acetyl-CoA [mitochondria] + 7 FADH2 [mitochondria] + 8 H+ [mitochondria] + 8 NADH [mitochondria] | several | - | HSD17B10 | -
(No2) | 1.22302e-06 prot_Q99714 [extracellular] + pmet_HMR_3407 [mitochondria] => 9 acetyl-CoA [mitochondria] + 7 FADH2 [mitochondria] + 8 H+ [mitochondria] + 8 NADH [mitochondria] | several | - | HSD17B10 | -
(No2) | 1.22302e-06 prot_Q99714 [extracellular] + pmet_HMR_3408 [mitochondria] => 9 acetyl-CoA [mitochondria] + 7 FADH2 [mitochondria] + 8 H+ [mitochondria] + 8 NADH [mitochondria] | several | - | HSD17B10 | -
(No2) | 1.22302e-06 prot_Q99714 [extracellular] + pmet_HMR_3409 [mitochondria] => 9 acetyl-CoA [mitochondria] + 6 FADH2 [mitochondria] + 8 H+ [mitochondria] + 8 NADH [mitochondria] | several | - | HSD17B10 | -
(No2) | 1.37589e-06 prot_Q99714 [extracellular] + pmet_HMR_3411 [mitochondria] => 10 acetyl-CoA [mitochondria] + 8 FADH2 [mitochondria] + 9 H+ [mitochondria] + 9 NADH [mitochondria] | several | - | HSD17B10 | -
(No2) | 1.37589e-06 prot_Q99714 [extracellular] + pmet_HMR_3413 [mitochondria] => 10 acetyl-CoA [mitochondria] + 7 FADH2 [mitochondria] + 9 H+ [mitochondria] + 9 NADH [mitochondria] | several | - | HSD17B10 | -
(No2) | 1.37589e-06 prot_Q99714 [extracellular] + pmet_HMR_3414 [mitochondria] => 10 acetyl-CoA [mitochondria] + 6 FADH2 [mitochondria] + 9 H+ [mitochondria] + 9 NADH [mitochondria] | several | - | HSD17B10 | -
(No2) | 1.52877e-06 prot_Q99714 [extracellular] + pmet_HMR_3416 [mitochondria] => 11 acetyl-CoA [mitochondria] + 9 FADH2 [mitochondria] + 10 H+ [mitochondria] + 10 NADH [mitochondria] | several | - | HSD17B10 | -
(No2) | 1.52877e-06 prot_Q99714 [extracellular] + pmet_HMR_3421 [mitochondria] => 11 acetyl-CoA [mitochondria] + 6 FADH2 [mitochondria] + 10 H+ [mitochondria] + 10 NADH [mitochondria] | several | - | HSD17B10 | -
(No2) | 1.52877e-06 prot_Q99714 [extracellular] + pmet_HMR_3422 [mitochondria] => 11 acetyl-CoA [mitochondria] + 5 FADH2 [mitochondria] + 10 H+ [mitochondria] + 10 NADH [mitochondria] | several | - | HSD17B10 | -
(No2) | 1.37589e-06 prot_Q99714 [extracellular] + pmet_HMR_3423 [mitochondria] => 10 acetyl-CoA [mitochondria] + 7 FADH2 [mitochondria] + 9 H+ [mitochondria] + 9 NADH [mitochondria] | several | - | HSD17B10 | -
(No2) | 1.52877e-06 prot_Q99714 [extracellular] + pmet_HMR_3424 [mitochondria] => 11 acetyl-CoA [mitochondria] + 8 FADH2 [mitochondria] + 10 H+ [mitochondria] + 10 NADH [mitochondria] | several | - | HSD17B10 | -
(No2) | 1.52877e-06 prot_Q99714 [extracellular] + pmet_HMR_3425 [mitochondria] => 11 acetyl-CoA [mitochondria] + 7 FADH2 [mitochondria] + 10 H+ [mitochondria] + 10 NADH [mitochondria] | several | - | HSD17B10 | -
(No2) | 1.22302e-06 prot_Q99714 [extracellular] + pmet_HMR_3426 [mitochondria] => 9 acetyl-CoA [mitochondria] + 5 FADH2 [mitochondria] + 8 H+ [mitochondria] + 8 NADH [mitochondria] | several | - | HSD17B10 | -
(No2) | 1.22302e-06 prot_Q99714 [extracellular] + pmet_HMR_9719 [mitochondria] => 9 acetyl-CoA [mitochondria] + 4 FADH2 [mitochondria] + 8 H+ [mitochondria] + 8 NADH [mitochondria] | several | - | HSD17B10 | -
(No2) | 1.37589e-06 prot_Q99714 [extracellular] + pmet_HMR_3427 [mitochondria] => 10 acetyl-CoA [mitochondria] + 5 FADH2 [mitochondria] + 9 H+ [mitochondria] + 9 NADH [mitochondria] | several | - | HSD17B10 | -
(No2) | 1.37589e-06 prot_Q99714 [extracellular] + pmet_HMR_3428 [mitochondria] => 10 acetyl-CoA [mitochondria] + 4 FADH2 [mitochondria] + 9 H+ [mitochondria] + 9 NADH [mitochondria] | several | - | HSD17B10 | -
(No2) | 1.52877e-06 prot_Q99714 [extracellular] + pmet_HMR_3429 [mitochondria] => 11 acetyl-CoA [mitochondria] + 5 FADH2 [mitochondria] + 10 H+ [mitochondria] + 10 NADH [mitochondria] | several | - | HSD17B10 | -
(No2) | 1.52877e-06 prot_Q99714 [extracellular] + pmet_HMR_3430 [mitochondria] => 11 acetyl-CoA [mitochondria] + 4 FADH2 [mitochondria] + 10 H+ [mitochondria] + 10 NADH [mitochondria] | several | - | HSD17B10 | -
(No2) | 1.37589e-06 prot_Q99714 [extracellular] + pmet_HMR_3431 [mitochondria] => 10 acetyl-CoA [mitochondria] + 6 FADH2 [mitochondria] + 9 H+ [mitochondria] + 9 NADH [mitochondria] | several | - | HSD17B10 | -
(No2) | 1.52877e-06 prot_Q99714 [extracellular] + pmet_HMR_3432 [mitochondria] => 11 acetyl-CoA [mitochondria] + 7 FADH2 [mitochondria] + 10 H+ [mitochondria] + 10 NADH [mitochondria] | several | - | HSD17B10 | -
(No2) | 1.52877e-06 prot_Q99714 [extracellular] + pmet_HMR_3433 [mitochondria] => 11 acetyl-CoA [mitochondria] + 6 FADH2 [mitochondria] + 10 H+ [mitochondria] + 10 NADH [mitochondria] | several | - | HSD17B10 | -
(No1) | 1.52877e-07 prot_Q99714 [extracellular] + pmet_HMR_3172 [mitochondria] => 3-oxoheneicosanoyl-CoA [mitochondria] + H+ [mitochondria] + NADH [mitochondria] | several | - | HSD17B10 | -
(No1) | 1.52877e-07 prot_Q99714 [extracellular] + pmet_HMR_3176 [mitochondria] => 3-oxononadecanoyl-CoA [mitochondria] + H+ [mitochondria] + NADH [mitochondria] | several | - | HSD17B10 | -
(No1) | 1.52877e-07 prot_Q99714 [extracellular] + pmet_HMR_3180 [mitochondria] => 3-oxoheptadecanoyl-CoA [mitochondria] + H+ [mitochondria] + NADH [mitochondria] | several | - | HSD17B10 | -
(No1) | 1.52877e-07 prot_Q99714 [extracellular] + pmet_HMR_3184 [mitochondria] => 3-oxopentadecanoyl-CoA [mitochondria] + H+ [mitochondria] + NADH [mitochondria] | several | - | HSD17B10 | -
(No1) | 1.52877e-07 prot_Q99714 [extracellular] + pmet_HMR_3188 [mitochondria] => 3-oxotridecanoyl-CoA [mitochondria] + H+ [mitochondria] + NADH [mitochondria] | several | - | HSD17B10 | -
(No1) | 1.52877e-07 prot_Q99714 [extracellular] + pmet_HMR_3192 [mitochondria] => 3-oxoundecanoyl-CoA [mitochondria] + H+ [mitochondria] + NADH [mitochondria] | several | - | HSD17B10 | -
(No1) | 1.52877e-07 prot_Q99714 [extracellular] + pmet_HMR_3196 [mitochondria] => 3-oxononanoyl-CoA [mitochondria] + H+ [mitochondria] + NADH [mitochondria] | several | - | HSD17B10 | -
(No1) | 1.52877e-07 prot_Q99714 [extracellular] + pmet_HMR_3200 [mitochondria] => 3-oxoheptanoyl-CoA [mitochondria] + H+ [mitochondria] + NADH [mitochondria] | several | - | HSD17B10 | -
(No1) | 1.52877e-07 prot_Q99714 [extracellular] + pmet_HMR_3204 [mitochondria] => 3-oxopentanoyl-CoA [mitochondria] + H+ [mitochondria] + NADH [mitochondria] | several | - | HSD17B10 | -
(No1) | 1.52877e-07 prot_Q99714 [extracellular] + pmet_HMR_3242 [mitochondria] => 3-oxo-13-cis-eicosenoyl-CoA [mitochondria] + H+ [mitochondria] + NADH [mitochondria] | several | - | HSD17B10 | -
(No1) | 1.52877e-07 prot_Q99714 [extracellular] + pmet_HMR_3246 [mitochondria] => 3-oxo-11-cis-octadecenoyl-CoA [mitochondria] + H+ [mitochondria] + NADH [mitochondria] | several | - | HSD17B10 | -
(No1) | 1.52877e-07 prot_Q99714 [extracellular] + pmet_HMR_3254 [mitochondria] => 3-oxopalmitoleoyl-CoA [mitochondria] + H+ [mitochondria] + NADH [mitochondria] | several | - | HSD17B10 | -
(No1) | 1.52877e-07 prot_Q99714 [extracellular] + pmet_HMR_3262 [mitochondria] => 3-oxomyrist-7-enoyl-CoA [mitochondria] + H+ [mitochondria] + NADH [mitochondria] | several | - | HSD17B10 | -
draw_prot_Q99743 | 91.7902 prot_pool => prot_Q99743 | extracellular | - | NPAS2 | -
(No8) | pmet_HMR_0025 [nucleus] + 2.04549e-06 prot_Q99743 [extracellular] => activation-ppara [cytosol] | several | - | NPAS2 | -
draw_prot_Q99755 | 62.6328 prot_pool => prot_Q99755 | extracellular | - | PIP5K1A | -
(No1) | pmet_HMR_6551 [cytosol] + 0.000601055 prot_Q99755 [extracellular] => ADP [cytosol] + phosphatidylinositol-4,5-bisphosphate [cytosol] | several | - | PIP5K1A | -
(No1) | 0.000601055 prot_Q99755 [extracellular] + pmet_HMR_6579 [cytosol] => 1-phosphatidyl-1D-myo-inositol-5-phosphate [cytosol] + ADP [cytosol] | several | - | PIP5K1A | -
(No1) | 0.000601055 prot_Q99755 [extracellular] + pmet_HMR_6581 [endoplasmic reticulum] => 1-phosphatidyl-1D-myo-inositol-5-phosphate [endoplasmic reticulum] + ADP [endoplasmic reticulum] | several | - | PIP5K1A | -
(No1) | 0.000601055 prot_Q99755 [extracellular] + pmet_HMR_6592 [cytosol] => ADP [cytosol] + phosphatidylinositol-3,4,5-trisphosphate [cytosol] | several | - | PIP5K1A | -
(No1) | 0.000601055 prot_Q99755 [extracellular] + pmet_HMR_6595 [cytosol] => ADP [cytosol] + phosphatidylinositol-3,4,5-trisphosphate [cytosol] | several | - | PIP5K1A | -
(No1) | 0.000601055 prot_Q99755 [extracellular] + pmet_HMR_8813 [cytosol] => 1-phosphatidyl-1D-myo-inositol-3,4-bisphosphate [cytosol] + ADP [cytosol] | several | - | PIP5K1A | -
(No1) | 0.000601055 prot_Q99755 [extracellular] + pmet_HMR_8815 [cytosol] => ADP [cytosol] + phosphatidylinositol-3,5-bisphosphate [cytosol] | several | - | PIP5K1A | -
draw_prot_Q99759 | 70.8973 prot_pool => prot_Q99759 | extracellular | - | MAP3K3 | -
(No278) | pmet_HMR_9577 [cytosol] + 0.00106838 prot_Q99759 [extracellular] => ADP [cytosol] + phosphoprotein [cytosol] | several | - | MAP3K3 | -
draw_prot_Q99766 | 24.8658 prot_pool => prot_Q99766 | extracellular | - | DMAC2L | -
(No67) | pmet_HMR_6916 [mitochondria] + 1.16713e-06 prot_Q99766 [extracellular] => ATP [mitochondria] + 4 H+ [mitochondria] + H2O [mitochondria] | several | - | DMAC2L | -
draw_prot_Q99798 | 85.4246 prot_pool => prot_Q99798 | extracellular | - | ACO2 | -
(No1) | pmet_HMR_4456 [mitochondria] + 5.24109e-05 prot_Q99798 [extracellular] => isocitrate [mitochondria] | several | - | ACO2 | -
(No1) | 8.41751e-05 prot_Q99798 [extracellular] + pmet_HMR_4458 [mitochondria] => citrate [mitochondria] | several | - | ACO2 | -
(No1) | 8.41751e-05 prot_Q99798 [extracellular] + pmet_HMR_4589 [mitochondria] => isocitrate [mitochondria] | several | - | ACO2 | -
(reversible) (No1) | 0.000252525 prot_Q99798 [extracellular] + pmet_HMR_4456_REV [mitochondria] => citrate [mitochondria] | several | - | ACO2 | -
(reversible) (No1) | 5.24109e-05 prot_Q99798 [extracellular] + pmet_HMR_4458_REV [mitochondria] => cis-aconitate [mitochondria] + H2O [mitochondria] | several | - | ACO2 | -
(reversible) (No1) | 0.000252525 prot_Q99798 [extracellular] + pmet_HMR_4589_REV [mitochondria] => cis-aconitate [mitochondria] + H2O [mitochondria] | several | - | ACO2 | -
draw_prot_Q99807 | 24.2769 prot_pool => prot_Q99807 | extracellular | - | COQ7 | -
draw_prot_Q99943 | 31.7163 prot_pool => prot_Q99943 | extracellular | - | AGPAT1 | -
(No8) | pmet_HMR_0588 [cytosol] + 1.41723e-07 prot_Q99943 [extracellular] => CoA [cytosol] + phosphatidate-LD-TAG pool [cytosol] | several | - | AGPAT1 | -
(No8) | 1.41723e-07 prot_Q99943 [extracellular] + pmet_HMR_0580 [mitochondria] => CoA [mitochondria] + phosphatidate-CL pool [mitochondria] | several | - | AGPAT1 | -
(No8) | 1.41723e-07 prot_Q99943 [extracellular] + pmet_HMR_0589 [cytosol] => CoA [cytosol] + phosphatidate-LD-PC pool [cytosol] | several | - | AGPAT1 | -
(No8) | 1.41723e-07 prot_Q99943 [extracellular] + pmet_HMR_0590 [cytosol] => CoA [cytosol] + phosphatidate-LD-PE pool [cytosol] | several | - | AGPAT1 | -
(No8) | 1.41723e-07 prot_Q99943 [extracellular] + pmet_HMR_0592 [cytosol] => CoA [cytosol] + phosphatidate-LD-PI pool [cytosol] | several | - | AGPAT1 | -
(No8) | 1.41723e-07 prot_Q99943 [extracellular] + pmet_HMR_0593 [cytosol] => CoA [cytosol] + phosphatidate-LD-SM pool [cytosol] | several | - | AGPAT1 | -
draw_prot_Q99952 | 50.4821 prot_pool => prot_Q99952 | extracellular | - | PTPN18 | -
(No5) | pmet_HMR_7618 [cytosol] + 1.07666e-06 prot_Q99952 [extracellular] => L-tyrosine [cytosol] + Pi [cytosol] | several | - | PTPN18 | -
draw_prot_Q99956 | 41.8674 prot_pool => prot_Q99956 | extracellular | - | DUSP9 | -
(No28) | pmet_HMR_7618 [cytosol] + 1.07666e-06 prot_Q99956 [extracellular] => L-tyrosine [cytosol] + Pi [cytosol] | several | - | DUSP9 | -
(No5) | 1.07666e-06 prot_Q99956 [extracellular] + pmet_HMR_1659 [cytosol] => ADP [cytosol] + choloyl-CoA [peroxisome] + Pi [cytosol] | several | - | DUSP9 | -
(No30) | 1.07666e-06 prot_Q99956 [extracellular] + pmet_HMR_9578 [cytosol] => [protein] [cytosol] + Pi [cytosol] | several | - | DUSP9 | -
(No5) | 1.07666e-06 prot_Q99956 [extracellular] + pmet_HMR_3008 [cytosol] => ADP [cytosol] + Pi [cytosol] + propanoyl-CoA [peroxisome] | several | - | DUSP9 | -
(No5) | 1.07666e-06 prot_Q99956 [extracellular] + pmet_HMR_3011 [cytosol] => ADP [cytosol] + palmitoyl-CoA [peroxisome] + Pi [cytosol] | several | - | DUSP9 | -
(No5) | 1.07666e-06 prot_Q99956 [extracellular] + pmet_HMR_3013 [cytosol] => ADP [cytosol] + linoleoyl-CoA [peroxisome] + Pi [cytosol] | several | - | DUSP9 | -
(No5) | 1.07666e-06 prot_Q99956 [extracellular] + pmet_HMR_3014 [cytosol] => ADP [cytosol] + arachidonyl-CoA [peroxisome] + Pi [cytosol] | several | - | DUSP9 | -
(No5) | 1.07666e-06 prot_Q99956 [extracellular] + pmet_HMR_3017 [cytosol] => (13Z)-eicosenoyl-CoA [peroxisome] + ADP [cytosol] + Pi [cytosol] | several | - | DUSP9 | -
draw_prot_Q99986 | 45.4755 prot_pool => prot_Q99986 | extracellular | - | VRK1 | -
(No64) | pmet_HMR_9577 [cytosol] + 1.73611 prot_Q99986 [extracellular] => ADP [cytosol] + phosphoprotein [cytosol] | several | - | VRK1 | -
draw_prot_Q9BQ39 | 82.5643 prot_pool => prot_Q9BQ39 | extracellular | - | DDX50 | -
(No43) | pmet_HMR_6916 [mitochondria] + 1.25125e-05 prot_Q9BQ39 [extracellular] => ATP [mitochondria] + 4 H+ [mitochondria] + H2O [mitochondria] | several | - | DDX50 | -
draw_prot_Q9BQ50 | 30.6208 prot_pool => prot_Q9BQ50 | extracellular | - | TREX2 | -
(No3) | pmet_HMR_7163 [cytosol] + 0.00106428 prot_Q9BQ50 [extracellular] => 0.3 dAMP [cytosol] + 0.2 dCMP [cytosol] + 0.2 dGMP [cytosol] + 0.3 dTMP [cytosol] | several | - | TREX2 | -
(No3) | 0.00106428 prot_Q9BQ50 [extracellular] + pmet_HMR_7164 [cytosol] => 0.18 AMP [cytosol] + 0.3 CMP [cytosol] + 0.34 GMP [cytosol] + 0.18 UMP [cytosol] | several | - | TREX2 | -
draw_prot_Q9BQ69 | 35.5048 prot_pool => prot_Q9BQ69 | extracellular | - | MACROD1 | -
(No7) | pmet_HMR_5336 [cytosol] + 1.66135e-07 prot_Q9BQ69 [extracellular] => glutamate [cytosol] + glycine [cytosol] + S-[2-carboxy-1-(1H-imidazol-4-yl)ethyl]-L-cysteine [cytosol] | several | - | MACROD1 | -
(No7) | 1.66135e-07 prot_Q9BQ69 [extracellular] + pmet_HMR_5339 [cytosol] => acetate [cytosol] + S-[2-carboxy-1-(1H-imidazol-4-yl)ethyl]-L-cysteine [cytosol] | several | - | MACROD1 | -
(reversible) (No7) | 1.66135e-07 prot_Q9BQ69 [extracellular] + pmet_HMR_5336_REV [cytosol] => 2 H+ [cytosol] + H2O [cytosol] + S-[2-carboxy-1-(1H-imidazol-4-yl)ethyl]glutathione [cytosol] | several | - | MACROD1 | -
(reversible) (No7) | 5.86029e-06 prot_Q9BQ69 [extracellular] + pmet_HMR_5339_REV [cytosol] => H2O [cytosol] + N-acetyl-S-[2-carboxy-1-(1H-imidazol-4-yl)ethyl]-L-cysteine [cytosol] | several | - | MACROD1 | -
draw_prot_Q9BQG0 | 148.853 prot_pool => prot_Q9BQG0 | extracellular | - | MYBBP1A | -
(No16) | pmet_HMR_7160 [cytosol] + 0.00677507 prot_Q9BQG0 [extracellular] => DNA [cytosol] + PPi [cytosol] | several | - | MYBBP1A | -
draw_prot_Q9BQG2 | 52.0753 prot_pool => prot_Q9BQG2 | extracellular | - | NUDT12 | -
(No1) | pmet_HMR_4255 [cytosol] + 0.237417 prot_Q9BQG2 [extracellular] => AMP [cytosol] + nicotinate ribonucleotide [cytosol] | several | - | NUDT12 | -
draw_prot_Q9BQI3 | 71.1057 prot_pool => prot_Q9BQI3 | extracellular | - | EIF2AK1 | -
(No52) | pmet_HMR_9577 [cytosol] + 1.73611 prot_Q9BQI3 [extracellular] => ADP [cytosol] + phosphoprotein [cytosol] | several | - | EIF2AK1 | -
draw_prot_Q9BQK8 | 93.6136 prot_pool => prot_Q9BQK8 | extracellular | - | LPIN3 | -
(No3) | pmet_HMR_0746 [cytosol] + 7.84683e-07 prot_Q9BQK8 [extracellular] => Pi [cytosol] + sphinganine [cytosol] | several | - | LPIN3 | -
(No5) | 7.84683e-07 prot_Q9BQK8 [extracellular] + pmet_HMR_0767 [cytosol] => ceramide pool [cytosol] + Pi [cytosol] | several | - | LPIN3 | -
(No3) | 7.84683e-07 prot_Q9BQK8 [extracellular] + pmet_HMR_0775 [cytosol] => Pi [cytosol] + sphingosine [cytosol] | several | - | LPIN3 | -
(No5) | 7.84683e-07 prot_Q9BQK8 [extracellular] + pmet_HMR_0596 [cytosol] => 1,2-diacylglycerol-LD-TAG pool [cytosol] + Pi [cytosol] | several | - | LPIN3 | -
(No5) | 7.84683e-07 prot_Q9BQK8 [extracellular] + pmet_HMR_0597 [cytosol] => 1,2-diacylglycerol-LD-PC pool [cytosol] + Pi [cytosol] | several | - | LPIN3 | -
(No5) | 7.84683e-07 prot_Q9BQK8 [extracellular] + pmet_HMR_0598 [cytosol] => 1,2-diacylglycerol-LD-PE pool [cytosol] + Pi [cytosol] | several | - | LPIN3 | -
(No5) | 7.84683e-07 prot_Q9BQK8 [extracellular] + pmet_HMR_0599 [cytosol] => 1,2-diacylglycerol-LD-PS pool [cytosol] + Pi [cytosol] | several | - | LPIN3 | -
(No5) | 7.84683e-07 prot_Q9BQK8 [extracellular] + pmet_HMR_0601 [cytosol] => 1,2-diacylglycerol-LD-SM pool [cytosol] + Pi [cytosol] | several | - | LPIN3 | -
(No5) | 7.84683e-07 prot_Q9BQK8 [extracellular] + pmet_HMR_7598 [cytosol] => 1-alkyl-2-acylglycerol [cytosol] + Pi [cytosol] | several | - | LPIN3 | -
draw_prot_Q9BRC7 | 87.5843 prot_pool => prot_Q9BRC7 | extracellular | - | PLCD4 | -
(No3) | pmet_HMR_6559 [cytosol] + 3.20513e-07 prot_Q9BRC7 [extracellular] => 1,2-diacylglycerol-LD-TAG pool [cytosol] + D-myo-inositol-1,4,5-trisphosphate [cytosol] | several | - | PLCD4 | -
(No3) | 3.20513e-07 prot_Q9BRC7 [extracellular] + pmet_HMR_8822 [cytosol] => 1,2-diacylglycerol-LD-TAG pool [cytosol] + 1D-myo-inositol-1,4-bisphosphate [cytosol] | several | - | PLCD4 | -
(No3) | 3.20513e-07 prot_Q9BRC7 [extracellular] + pmet_HMR_8832 [cytosol] => 1,2-diacylglycerol-LD-TAG pool [cytosol] + inositol-1-phosphate [cytosol] | several | - | PLCD4 | -
draw_prot_Q9BRR6 | 54.0884 prot_pool => prot_Q9BRR6 | extracellular | - | ADPGK | -
(No2) | pmet_HMR_4394 [cytosol] + 2.39464e-06 prot_Q9BRR6 [extracellular] => ADP [cytosol] + glucose-6-phosphate [cytosol] | several | - | ADPGK | -
draw_prot_Q9BRS2 | 65.5823 prot_pool => prot_Q9BRS2 | extracellular | - | RIOK1 | -
(No126) | pmet_HMR_9577 [cytosol] + 1.73611 prot_Q9BRS2 [extracellular] => ADP [cytosol] + phosphoprotein [cytosol] | several | - | RIOK1 | -
draw_prot_Q9BSD7 | 20.7129 prot_pool => prot_Q9BSD7 | extracellular | - | NTPCR | -
draw_prot_Q9BT40 | 51.09 prot_pool => prot_Q9BT40 | extracellular | - | INPP5K | -
(No2) | pmet_HMR_6560 [cytosol] + 9.6848e-07 prot_Q9BT40 [extracellular] => 1D-myo-inositol-1,4-bisphosphate [cytosol] + Pi [cytosol] | several | - | INPP5K | -
(No2) | 9.6848e-07 prot_Q9BT40 [extracellular] + pmet_HMR_6565 [cytosol] => 1D-myo-inositol-1,3,4-trisphosphate [cytosol] + Pi [cytosol] | several | - | INPP5K | -
draw_prot_Q9BT43 | 25.3337 prot_pool => prot_Q9BT43 | extracellular | - | POLR3GL | -
(No18) | pmet_HMR_7161 [cytosol] + 9.27644e-07 prot_Q9BT43 [extracellular] => PPi [cytosol] + RNA [cytosol] | several | - | POLR3GL | -
draw_prot_Q9BTU6 | 54.0219 prot_pool => prot_Q9BTU6 | extracellular | - | PI4K2A | -
(No3) | pmet_HMR_6546 [cytosol] + 0.000100281 prot_Q9BTU6 [extracellular] => 1-phosphatidyl-1D-myo-inositol-4-phosphate [cytosol] + ADP [cytosol] | several | - | PI4K2A | -
draw_prot_Q9BTY2 | 54.066 prot_pool => prot_Q9BTY2 | extracellular | - | FUCA2 | -
(No1) | pmet_HMR_7580 + 1.62443e-05 prot_Q9BTY2 => 6-deoxy-L-galactose + de-Fuc form of PA6 | extracellular | - | FUCA2 | -
(No1) | 1.62443e-05 prot_Q9BTY2 + pmet_HMR_7373 => 6-deoxy-L-galactose + keratan sulfate I, degradation product 1 | extracellular | - | FUCA2 | -
draw_prot_Q9BTZ2 | 29.5369 prot_pool => prot_Q9BTZ2 | extracellular | - | DHRS4 | -
(No1) | pmet_HMR_1100 [cytosol] + 1.12918e-06 prot_Q9BTZ2 [extracellular] => 12-keto-LTB4 [cytosol] + H+ [cytosol] + NADH [cytosol] | several | - | DHRS4 | -
(No1) | 1.55183e-06 prot_Q9BTZ2 [extracellular] + pmet_HMR_1231 [cytosol] => 10,11-dihydro-LTB4 [cytosol] + NADP+ [cytosol] | several | - | DHRS4 | -
(No1) | 1.14312e-06 prot_Q9BTZ2 [extracellular] + pmet_HMR_1244 [cytosol] => 20-COOH-LTB4 [cytosol] + H+ [cytosol] + NADPH [cytosol] | several | - | DHRS4 | -
(No1) | 1.14312e-06 prot_Q9BTZ2 [extracellular] + pmet_HMR_1245 [mitochondria] => 20-COOH-LTB4 [mitochondria] + H+ [mitochondria] + NADPH [mitochondria] | several | - | DHRS4 | -
(No1) | 1.14312e-06 prot_Q9BTZ2 [extracellular] + pmet_HMR_1327 [cytosol] => H+ [cytosol] + NADPH [cytosol] + prostaglandin E2 [cytosol] | several | - | DHRS4 | -
draw_prot_Q9BUB5 | 51.342 prot_pool => prot_Q9BUB5 | extracellular | - | MKNK1 | -
(No46) | pmet_HMR_9577 [cytosol] + 1.73611 prot_Q9BUB5 [extracellular] => ADP [cytosol] + phosphoprotein [cytosol] | several | - | MKNK1 | -
draw_prot_Q9BUI4 | 60.6111 prot_pool => prot_Q9BUI4 | extracellular | - | POLR3C | -
(No35) | pmet_HMR_7161 [cytosol] + 9.27644e-07 prot_Q9BUI4 [extracellular] => PPi [cytosol] + RNA [cytosol] | several | - | POLR3C | -
draw_prot_Q9BUM1 | 38.7343 prot_pool => prot_Q9BUM1 | extracellular | - | G6PC3 | -
draw_prot_Q9BUQ8 | 95.5818 prot_pool => prot_Q9BUQ8 | extracellular | - | DDX23 | -
(No125) | pmet_HMR_6916 [mitochondria] + 1.25125e-05 prot_Q9BUQ8 [extracellular] => ATP [mitochondria] + 4 H+ [mitochondria] + H2O [mitochondria] | several | - | DDX23 | -
draw_prot_Q9BUT1 | 26.7235 prot_pool => prot_Q9BUT1 | extracellular | - | BDH2 | -
(No2) | pmet_HMR_4461 [mitochondria] + 2.00997e-07 prot_Q9BUT1 [extracellular] => acetoacetate [mitochondria] + H+ [mitochondria] + NADH [mitochondria] | several | - | BDH2 | -
(reversible) (No2) | 3.75375e-07 prot_Q9BUT1 [extracellular] + pmet_HMR_4461_REV [mitochondria] => (R)-3-hydroxybutanoate [mitochondria] + NAD+ [mitochondria] | several | - | BDH2 | -
draw_prot_Q9BV20 | 39.1495 prot_pool => prot_Q9BV20 | extracellular | - | MRI1 | -
draw_prot_Q9BV23 | 38.3304 prot_pool => prot_Q9BV23 | extracellular | - | ABHD6 | -
(No3) | pmet_HMR_0679 [cytosol] + 0.000245821 prot_Q9BV23 [extracellular] => fatty acid-LD-TG1 pool [cytosol] + glycerol [cytosol] | several | - | ABHD6 | -
(No3) | 0.000245821 prot_Q9BV23 [extracellular] + pmet_HMR_0681 [cytosol] => fatty acid-LD-PE pool [cytosol] + glycerol [cytosol] | several | - | ABHD6 | -
(No3) | 0.000245821 prot_Q9BV23 [extracellular] + pmet_HMR_0684 [cytosol] => fatty acid-LD-SM pool [cytosol] + glycerol [cytosol] | several | - | ABHD6 | -
draw_prot_Q9BV57 | 21.4982 prot_pool => prot_Q9BV57 | extracellular | - | ADI1 | -
draw_prot_Q9BV79 | 40.4616 prot_pool => prot_Q9BV79 | extracellular | - | MECR | -
(No2) | pmet_HMR_4591 [cytosol] + 7.80056e-07 prot_Q9BV79 [extracellular] => H+ [cytosol] + L-xylulose [cytosol] + NADH [cytosol] | several | - | MECR | -
(No2) | 0.00162443 prot_Q9BV79 [extracellular] + pmet_HMR_2155 [cytosol] => butyryl-[ACP] [cytosol] + NADP+ [cytosol] | several | - | MECR | -
draw_prot_Q9BVG9 | 56.2524 prot_pool => prot_Q9BVG9 | extracellular | - | PTDSS2 | -
draw_prot_Q9BVJ7 | 16.588 prot_pool => prot_Q9BVJ7 | extracellular | - | DUSP23 | -
(No44) | pmet_HMR_7618 [cytosol] + 1.07666e-06 prot_Q9BVJ7 [extracellular] => L-tyrosine [cytosol] + Pi [cytosol] | several | - | DUSP23 | -
(No43) | 1.07666e-06 prot_Q9BVJ7 [extracellular] + pmet_HMR_9578 [cytosol] => [protein] [cytosol] + Pi [cytosol] | several | - | DUSP23 | -
draw_prot_Q9BVL2 | 60.8961 prot_pool => prot_Q9BVL2 | extracellular | - | NUP58 | -
(No18) | pmet_HMR_7796 [cytosol] + 7.01459e-10 prot_Q9BVL2 [extracellular] => UTP [nucleus] | several | - | NUP58 | -
(reversible) (No18) | 7.01459e-10 prot_Q9BVL2 [extracellular] + pmet_HMR_7796_REV [nucleus] => UTP [cytosol] | several | - | NUP58 | -
draw_prot_Q9BVM4 | 17.3285 prot_pool => prot_Q9BVM4 | extracellular | - | GGACT | -
(No2) | pmet_HMR_4708 [cytosol] + 1.51791e-05 prot_Q9BVM4 [extracellular] => 5-oxoproline [cytosol] + cysteine [cytosol] | several | - | GGACT | -
(No2) | 1.51791e-05 prot_Q9BVM4 [extracellular] + pmet_HMR_8770 [extracellular] => 5-oxoproline [cytosol] + alanine [cytosol] | several | - | GGACT | -
draw_prot_Q9BVS4 | 63.2823 prot_pool => prot_Q9BVS4 | extracellular | - | RIOK2 | -
(No21) | pmet_HMR_9577 [cytosol] + 1.73611 prot_Q9BVS4 [extracellular] => ADP [cytosol] + phosphoprotein [cytosol] | several | - | RIOK2 | -
draw_prot_Q9BW27 | 75.0189 prot_pool => prot_Q9BW27 | extracellular | - | NUP85 | -
(No13) | pmet_HMR_7796 [cytosol] + 7.01459e-10 prot_Q9BW27 [extracellular] => UTP [nucleus] | several | - | NUP85 | -
(reversible) (No13) | 7.01459e-10 prot_Q9BW27 [extracellular] + pmet_HMR_7796_REV [nucleus] => UTP [cytosol] | several | - | NUP85 | -
draw_prot_Q9BW60 | 32.6624 prot_pool => prot_Q9BW60 | extracellular | - | ELOVL1 | -
(No2) | pmet_HMR_5338 [cytosol] + 7.21501e-06 prot_Q9BW60 [extracellular] => CoA [cytosol] + N-acetyl-S-[2-carboxy-1-(1H-imidazol-4-yl)ethyl]-L-cysteine [cytosol] | several | - | ELOVL1 | -
(No2) | 0.000102881 prot_Q9BW60 [extracellular] + pmet_HMR_2305 [cytosol] => 3-oxo-11-cis-eicosenoyl-CoA [cytosol] + CO2 [cytosol] + CoA [cytosol] | several | - | ELOVL1 | -
(No2) | 0.000102881 prot_Q9BW60 [extracellular] + pmet_HMR_2315 [cytosol] => 3-oxo-13cis-docosenoyl-CoA [cytosol] + CO2 [cytosol] + CoA [cytosol] | several | - | ELOVL1 | -
(No2) | 0.000102881 prot_Q9BW60 [extracellular] + pmet_HMR_2324 [cytosol] => 3-oxo-cis-15-tetracosaenoyl-CoA [cytosol] + CO2 [cytosol] + CoA [cytosol] | several | - | ELOVL1 | -
(No2) | 0.000102881 prot_Q9BW60 [extracellular] + pmet_HMR_2332 [cytosol] => 3-oxo-hexacosenoyl-CoA [cytosol] + CO2 [cytosol] + CoA [cytosol] | several | - | ELOVL1 | -
(No2) | 0.000102881 prot_Q9BW60 [extracellular] + pmet_HMR_2342 [cytosol] => 3-oxo-13-cis-eicosenoyl-CoA [cytosol] + CO2 [cytosol] + CoA [cytosol] | several | - | ELOVL1 | -
(No2) | 0.000102881 prot_Q9BW60 [extracellular] + pmet_HMR_2347 [cytosol] => 3-oxo-9-cis-eicosenoyl-CoA [cytosol] + CO2 [cytosol] + CoA [cytosol] | several | - | ELOVL1 | -
(No2) | 0.000102881 prot_Q9BW60 [extracellular] + pmet_HMR_2353 [cytosol] => 3-oxo-11cis-docosenoyl-CoA [cytosol] + CO2 [cytosol] + CoA [cytosol] | several | - | ELOVL1 | -
(No2) | 0.000102881 prot_Q9BW60 [extracellular] + pmet_HMR_2361 [cytosol] => 3-oxo-eicosadienoyl-CoA [cytosol] + CO2 [cytosol] + CoA [cytosol] | several | - | ELOVL1 | -
(No2) | 0.000102881 prot_Q9BW60 [extracellular] + pmet_HMR_2190 [cytosol] => 3-oxooctadecanoyl-CoA [cytosol] + CO2 [cytosol] + CoA [cytosol] | several | - | ELOVL1 | -
(No2) | 0.000102881 prot_Q9BW60 [extracellular] + pmet_HMR_2201 [cytosol] => 3-oxoeicosanoyl-CoA [cytosol] + CO2 [cytosol] + CoA [cytosol] | several | - | ELOVL1 | -
(No2) | 0.000102881 prot_Q9BW60 [extracellular] + pmet_HMR_2205 [cytosol] => 3-oxodocosanoyl-CoA [cytosol] + CO2 [cytosol] + CoA [cytosol] | several | - | ELOVL1 | -
(No2) | 0.000102881 prot_Q9BW60 [extracellular] + pmet_HMR_2211 [cytosol] => 3-oxotetracosanoyl-CoA [cytosol] + CO2 [cytosol] + CoA [cytosol] | several | - | ELOVL1 | -
(No2) | 0.000102881 prot_Q9BW60 [extracellular] + pmet_HMR_2215 [cytosol] => 3-oxohexacosanoyl-CoA [cytosol] + CO2 [cytosol] + CoA [cytosol] | several | - | ELOVL1 | -
(No2) | 0.000102881 prot_Q9BW60 [extracellular] + pmet_HMR_2259 [cytosol] => 3-oxononadecanoyl-CoA [cytosol] + CO2 [cytosol] + CoA [cytosol] | several | - | ELOVL1 | -
(No2) | 0.000102881 prot_Q9BW60 [extracellular] + pmet_HMR_2263 [cytosol] => 3-oxoheneicosanoyl-CoA [cytosol] + CO2 [cytosol] + CoA [cytosol] | several | - | ELOVL1 | -
(No2) | 0.000102881 prot_Q9BW60 [extracellular] + pmet_HMR_2267 [cytosol] => 3-oxotricosanoyl-CoA [cytosol] + CO2 [cytosol] + CoA [cytosol] | several | - | ELOVL1 | -
(No2) | 0.000102881 prot_Q9BW60 [extracellular] + pmet_HMR_2475 [cytosol] => 3-keto-eicosa-8,11,14,17-all-cis-tetraenoyl-CoA [cytosol] + CO2 [cytosol] + CoA [cytosol] | several | - | ELOVL1 | -
(No2) | 0.000102881 prot_Q9BW60 [extracellular] + pmet_HMR_2486 [cytosol] => 3-oxo-docosa-7,10,13,16,19-all-cis-pentaenoyl-CoA [cytosol] + CO2 [cytosol] + CoA [cytosol] | several | - | ELOVL1 | -
(No2) | 0.000102881 prot_Q9BW60 [extracellular] + pmet_HMR_2497 [cytosol] => 3-oxo-tetracosa-9,12,15,18,21-all-cis-pentaenoyl-CoA [cytosol] + CO2 [cytosol] + CoA [cytosol] | several | - | ELOVL1 | -
(No2) | 0.000102881 prot_Q9BW60 [extracellular] + pmet_HMR_2515 [cytosol] => 3-oxo-docosa-10,13,16,19-all-cis-tetraenoyl-CoA [cytosol] + CO2 [cytosol] + CoA [cytosol] | several | - | ELOVL1 | -
(No2) | 0.000102881 prot_Q9BW60 [extracellular] + pmet_HMR_2522 [cytosol] => 3-oxo-tetracosa-12,15,18,21-all-cis-tetraenoyl-CoA [cytosol] + CO2 [cytosol] + CoA [cytosol] | several | - | ELOVL1 | -